reductive acetyl coenzyme A pathway I (homoacetogenic bacteria) in an organism or community that the file does not name
Subsystem of C_beijerinckii_13821 (DriesClose/Validation-PaRMMoSaHN), a genome-scale metabolic model of an organism or community that the file does not name. It holds 6 reactions and 7 genes.

1. Formate:NADP+ oxidoreductase, EC 1.17.1.10
   NADP + Formate => CO2 + NADPH  (cytosol)
   Genes: EGBHEG_01145 or EGBHEG_12370 or EGBHEG_13010

2. Formate:tetrahydrofolate ligase (ADP-forming), EC 6.3.4.3
   ATP + Formate + Tetrahydrofolate => Phosphate + ADP + 10-Formyltetrahydrofolate  (cytosol)
   Genes: EGBHEG_22595

3. 5,10-Methenyltetrahydrofolate 5-hydrolase(decyclizing), EC 3.5.4.9
   H2O + 5-10-Methenyltetrahydrofolate <=> H+ + 10-Formyltetrahydrofolate  (cytosol)
   Genes: EGBHEG_22050

4. 5,10-methylenetetrahydrofolate:NADP+ oxidoreductase, EC 1.5.1.5
   NADP + 5-10-Methylenetetrahydrofolate <=> NADPH + 5-10-Methenyltetrahydrofolate  (cytosol)
   Genes: EGBHEG_22050

5. carbon monoxide dehydrogenase/acetyl-CoA synthase (CODH/ACS), EC 1.2.7.4
   H+ + Acetyl-CoA + H4MPT => CoA + CO + 5-Methyl-H4MPT  (cytosol)
   Genes: EGBHEG_11615 or EGBHEG_16635 Closed in the default model.

6. carbon-monoxide,water:ferredoxin oxidoreductase, EC 1.2.7.4
   H2O + CO + 2 Oxidizedferredoxin <=> 3 H+ + CO2 + 2 Reducedferredoxin  (cytosol)
   Genes: EGBHEG_11615 or EGBHEG_16635

Genes: EGBHEG_01145, EGBHEG_12370, EGBHEG_13010, EGBHEG_22595, EGBHEG_22050, EGBHEG_11615, EGBHEG_16635